PlantCoreMetabolism v1.3.0 (cropsinsilico/tissue-specific-FBA-models), a genome-scale metabolic model of an organism or community that the file does not name: subsystems with one or two reactions (part 1 of 2)

- 0.12 CPD-406 + 0.88 CPD-406 + S-ADENOSYLMETHIONINE => 0.88 CPD-5441 + 0.12 CPD-5441 + ADENOSYL-HOMO-CYS in the cytoplasm. RXN-5642:NIL (EC 2.1.1.103), encoded by Glyma.18G299900 or Glyma.07G102700 or Glyma.05G246500.
Subsystem: phosphatidylcholinebiosynthesisIV

- 5 H+ [mitochondrion] + NADH [mitochondrion] + UBIQUINONE [mitochondrion innermembrane interacting with cristal space] => 4 H+ [mitochondrial intermembrane space] + NAD [mitochondrion] + UBIQUINOL [mitochondrion innermembrane interacting with cristal space]. NADH-DEHYDROG-A-RXN:NADH dehydrogenase (ubiquinone) (EC 1.6.5.3), encoded by Glyma.18G217700 or Glyma.03G214500 or Glyma.05G134900 or Glyma.18G100900 or Glyma.08G011600 or Glyma.02G003300 or Glyma.19G081000 or Glyma.11G214800 or Glyma.15G006400 or Glyma.U040900 or Glyma.20G110900 or Glyma.02G166300 or Glyma.10G098500 or Glyma.10G128100 or Glyma.17G186100 or Glyma.18G146300 or Glyma.18G155600 or Glyma.10G068800 or Glyma.13G196500 or Glyma.06G030700 or Glyma.13G367000 or Glyma.13G241500 or Glyma.11G146100 or Glyma.11G235100 or Glyma.01G136800 or Glyma.01G228400 or Glyma.15G187800 or Glyma.08G090100 or Glyma.15G231900 or Glyma.13G068600 or Glyma.U041500 or Glyma.15G188000 or Glyma.14G093400 or Glyma.17G160400 or Glyma.04G030700 or Glyma.09G091000 or Glyma.07G130200 or Glyma.13G196600 or Glyma.09G271600 or Glyma.08G301000 or Glyma.05G139800 or Glyma.09G011900 or Glyma.13G127400 or Glyma.19G083500 or Glyma.18G262700 or Glyma.10G104100 or Glyma.04G050600 or Glyma.06G051400 or Glyma.12G090500 or Glyma.04G140400 or Glyma.01G172300 or Glyma.11G070900 or Glyma.10G093900 or Glyma.15G071900 or Glyma.10G005500 or Glyma.11G152400 or Glyma.13G193600 or Glyma.02G174400 or Glyma.U008600 or Glyma.20G108500 or Glyma.05G106100 or Glyma.08G104300 or Glyma.17G185800 or Glyma.09G129000 or Glyma.U041400 or Glyma.05G236100 or Glyma.05G094500 or Glyma.01G101600 or Glyma.14G103300 or Glyma.05G204300 or Glyma.05G147300 or Glyma.15G116500 or Glyma.01G136900 or Glyma.14G132200 or Glyma.11G011200 or Glyma.20G079400 or Glyma.18G155500 or Glyma.18G041700 or Glyma.11G182300 or Glyma.19G211200 or Glyma.15G187600 or Glyma.04G030800 or Glyma.10G277900 or Glyma.14G093300.
- 5 H+ [mitochondrion] + NADH [mitochondrion] + UBIQUINONE [mitochondrion innermembrane interacting with inter membrane space] => UBIQUINOL [mitochondrion innermembrane interacting with inter membrane space] + NAD [mitochondrion] + 4 H+ [cytoplasm]. NADH-DEHYDROG-A-RXN:NADH dehydrogenase (ubiquinone) (EC 1.6.5.3), encoded by Glyma.18G217700 or Glyma.03G214500 or Glyma.05G134900 or Glyma.18G100900 or Glyma.08G011600 or Glyma.02G003300 or Glyma.19G081000 or Glyma.11G214800 or Glyma.15G006400 or Glyma.U040900 or Glyma.20G110900 or Glyma.02G166300 or Glyma.10G098500 or Glyma.10G128100 or Glyma.17G186100 or Glyma.18G146300 or Glyma.18G155600 or Glyma.10G068800 or Glyma.13G196500 or Glyma.06G030700 or Glyma.13G367000 or Glyma.13G241500 or Glyma.11G146100 or Glyma.11G235100 or Glyma.01G136800 or Glyma.01G228400 or Glyma.15G187800 or Glyma.08G090100 or Glyma.15G231900 or Glyma.13G068600 or Glyma.U041500 or Glyma.15G188000 or Glyma.14G093400 or Glyma.17G160400 or Glyma.04G030700 or Glyma.09G091000 or Glyma.07G130200 or Glyma.13G196600 or Glyma.09G271600 or Glyma.08G301000 or Glyma.05G139800 or Glyma.09G011900 or Glyma.13G127400 or Glyma.19G083500 or Glyma.18G262700 or Glyma.10G104100 or Glyma.04G050600 or Glyma.06G051400 or Glyma.12G090500 or Glyma.04G140400 or Glyma.01G172300 or Glyma.11G070900 or Glyma.10G093900 or Glyma.15G071900 or Glyma.10G005500 or Glyma.11G152400 or Glyma.13G193600 or Glyma.02G174400 or Glyma.U008600 or Glyma.20G108500 or Glyma.05G106100 or Glyma.08G104300 or Glyma.17G185800 or Glyma.09G129000 or Glyma.U041400 or Glyma.05G236100 or Glyma.05G094500 or Glyma.01G101600 or Glyma.14G103300 or Glyma.05G204300 or Glyma.05G147300 or Glyma.15G116500 or Glyma.01G136900 or Glyma.14G132200 or Glyma.11G011200 or Glyma.20G079400 or Glyma.18G155500 or Glyma.18G041700 or Glyma.11G182300 or Glyma.19G211200 or Glyma.15G187600 or Glyma.04G030800 or Glyma.10G277900 or Glyma.14G093300.
Subsystem: NADHtocytochromeless thanigreater thanbdless than/igreater thanoxidaseelectrontransfer

- 5 H+ [mitochondrion] + NADH [mitochondrion] + UBIQUINONE [mitochondrion innermembrane interacting with cristal space] => 4 H+ [mitochondrial intermembrane space] + NAD [mitochondrion] + UBIQUINOL [mitochondrion innermembrane interacting with cristal space]. NADH-DEHYDROG-A-RXN:NADH dehydrogenase (ubiquinone) (EC 1.6.5.3), encoded by Glyma.18G217700 or Glyma.03G214500 or Glyma.05G134900 or Glyma.18G100900 or Glyma.08G011600 or Glyma.02G003300 or Glyma.19G081000 or Glyma.11G214800 or Glyma.15G006400 or Glyma.U040900 or Glyma.20G110900 or Glyma.02G166300 or Glyma.10G098500 or Glyma.10G128100 or Glyma.17G186100 or Glyma.18G146300 or Glyma.18G155600 or Glyma.10G068800 or Glyma.13G196500 or Glyma.06G030700 or Glyma.13G367000 or Glyma.13G241500 or Glyma.11G146100 or Glyma.11G235100 or Glyma.01G136800 or Glyma.01G228400 or Glyma.15G187800 or Glyma.08G090100 or Glyma.15G231900 or Glyma.13G068600 or Glyma.U041500 or Glyma.15G188000 or Glyma.14G093400 or Glyma.17G160400 or Glyma.04G030700 or Glyma.09G091000 or Glyma.07G130200 or Glyma.13G196600 or Glyma.09G271600 or Glyma.08G301000 or Glyma.05G139800 or Glyma.09G011900 or Glyma.13G127400 or Glyma.19G083500 or Glyma.18G262700 or Glyma.10G104100 or Glyma.04G050600 or Glyma.06G051400 or Glyma.12G090500 or Glyma.04G140400 or Glyma.01G172300 or Glyma.11G070900 or Glyma.10G093900 or Glyma.15G071900 or Glyma.10G005500 or Glyma.11G152400 or Glyma.13G193600 or Glyma.02G174400 or Glyma.U008600 or Glyma.20G108500 or Glyma.05G106100 or Glyma.08G104300 or Glyma.17G185800 or Glyma.09G129000 or Glyma.U041400 or Glyma.05G236100 or Glyma.05G094500 or Glyma.01G101600 or Glyma.14G103300 or Glyma.05G204300 or Glyma.05G147300 or Glyma.15G116500 or Glyma.01G136900 or Glyma.14G132200 or Glyma.11G011200 or Glyma.20G079400 or Glyma.18G155500 or Glyma.18G041700 or Glyma.11G182300 or Glyma.19G211200 or Glyma.15G187600 or Glyma.04G030800 or Glyma.10G277900 or Glyma.14G093300.
- 5 H+ [mitochondrion] + NADH [mitochondrion] + UBIQUINONE [mitochondrion innermembrane interacting with inter membrane space] => UBIQUINOL [mitochondrion innermembrane interacting with inter membrane space] + NAD [mitochondrion] + 4 H+ [cytoplasm]. NADH-DEHYDROG-A-RXN:NADH dehydrogenase (ubiquinone) (EC 1.6.5.3), encoded by Glyma.18G217700 or Glyma.03G214500 or Glyma.05G134900 or Glyma.18G100900 or Glyma.08G011600 or Glyma.02G003300 or Glyma.19G081000 or Glyma.11G214800 or Glyma.15G006400 or Glyma.U040900 or Glyma.20G110900 or Glyma.02G166300 or Glyma.10G098500 or Glyma.10G128100 or Glyma.17G186100 or Glyma.18G146300 or Glyma.18G155600 or Glyma.10G068800 or Glyma.13G196500 or Glyma.06G030700 or Glyma.13G367000 or Glyma.13G241500 or Glyma.11G146100 or Glyma.11G235100 or Glyma.01G136800 or Glyma.01G228400 or Glyma.15G187800 or Glyma.08G090100 or Glyma.15G231900 or Glyma.13G068600 or Glyma.U041500 or Glyma.15G188000 or Glyma.14G093400 or Glyma.17G160400 or Glyma.04G030700 or Glyma.09G091000 or Glyma.07G130200 or Glyma.13G196600 or Glyma.09G271600 or Glyma.08G301000 or Glyma.05G139800 or Glyma.09G011900 or Glyma.13G127400 or Glyma.19G083500 or Glyma.18G262700 or Glyma.10G104100 or Glyma.04G050600 or Glyma.06G051400 or Glyma.12G090500 or Glyma.04G140400 or Glyma.01G172300 or Glyma.11G070900 or Glyma.10G093900 or Glyma.15G071900 or Glyma.10G005500 or Glyma.11G152400 or Glyma.13G193600 or Glyma.02G174400 or Glyma.U008600 or Glyma.20G108500 or Glyma.05G106100 or Glyma.08G104300 or Glyma.17G185800 or Glyma.09G129000 or Glyma.U041400 or Glyma.05G236100 or Glyma.05G094500 or Glyma.01G101600 or Glyma.14G103300 or Glyma.05G204300 or Glyma.05G147300 or Glyma.15G116500 or Glyma.01G136900 or Glyma.14G132200 or Glyma.11G011200 or Glyma.20G079400 or Glyma.18G155500 or Glyma.18G041700 or Glyma.11G182300 or Glyma.19G211200 or Glyma.15G187600 or Glyma.04G030800 or Glyma.10G277900 or Glyma.14G093300.
Subsystem: NADHtocytochromeless thanigreater thanboless than/igreater thanoxidaseelectrontransfer

- CO-A + ACETOACETYL-COA => 2 ACETYL-COA in the peroxisome. ACETYL-COA-ACETYLTRANSFER-RXN:Acetyl-CoA C-acetyltransferase (EC 2.3.1.9), encoded by Glyma.02G308500 or Glyma.07G268500 or Glyma.14G004600 or Glyma.17G005300.
Subsystem: mevalonatepathway

- CO-A + ACETOACETYL-COA => 2 ACETYL-COA in the peroxisome. ACETYL-COA-ACETYLTRANSFER-RXN:Acetyl-CoA C-acetyltransferase (EC 2.3.1.9), encoded by Glyma.02G308500 or Glyma.07G268500 or Glyma.14G004600 or Glyma.17G005300.
Subsystem: polyhydroxybutyratebiosynthesis

- Glyoxalate + L-ALPHA-ALANINE => Pyruvate + Glycine in the peroxisome. ALANINE--GLYOXYLATE-AMINOTRANSFERASE-RXN:Alanine--glyoxylate aminotransferase (EC 2.6.1.44), encoded by Glyma.18G116900 or Glyma.01G129400 or Glyma.02G038100 or Glyma.11G235900 or Glyma.05G182600 or Glyma.11G236200 or Glyma.18G210500 or Glyma.03G040600 or Glyma.08G302600 or Glyma.09G278300 or Glyma.08G140200 or Glyma.10G122900 or Glyma.18G021000 or Glyma.01G026700.
Subsystem: glycinebiosynthesisIII

- 0.21 HYDROXY-METHYL-BUTENYL-DIP + 2 Reduced_ferredoxins + 2 H+ + 0.79 HYDROXY-METHYL-BUTENYL-DIP => 0.21 CPD-4211 + H2O + 2 Oxidized_ferredoxins + 0.79 CPD-4211 in the plastid. RXN0-884:NIL (EC 1.17.1.2), encoded by Glyma.12G046000 or Glyma.11G120900.
- 2 Reduced_ferredoxins + 0.21 HYDROXY-METHYL-BUTENYL-DIP + 0.79 HYDROXY-METHYL-BUTENYL-DIP + 2 H+ => 0.21 DELTA3-ISOPENTENYL-PP + H2O + 2 Oxidized_ferredoxins + 0.79 DELTA3-ISOPENTENYL-PP in the plastid. ISPH2-RXN:NIL (EC 1.17.1.2), encoded by Glyma.12G046000 or Glyma.11G120900.
Subsystem: methylerythritolphosphatepathway

- GLC-1-P + 0.45 H+ + 0.1 aATP + 0.9 ATP => ADP-D-GLUCOSE + 0.45 bPPI + 0.55 PPi in the plastid. GLUC1PADENYLTRANS-RXN:Glucose-1-phosphate adenylyltransferase (EC 2.7.7.27), encoded by Glyma.04G011900 or Glyma.17G015600 or Glyma.04G030300 or Glyma.02G304500 or Glyma.12G042400 or Glyma.11G116600 or Glyma.19G223100 or Glyma.14G009300 or Glyma.17G252500 or Glyma.14G072500 or Glyma.07G258500 or Glyma.06G030400 or Glyma.03G226100 or Glyma.01G079600 or Glyma.06G011700.
- ADP-D-GLUCOSE => 0.2 aADP + 0.8 H+ + STARCH + 0.8 ADP in the plastid. GLYCOGENSYN-RXN:Starch (bacterial glycogen) synthase (EC 2.4.1.21), encoded by Glyma.14G120500 or Glyma.01G019100 or Glyma.08G082600 or Glyma.13G204700 or Glyma.04G235200 or Glyma.07G260500 or Glyma.13G062700 or Glyma.10G127300 or Glyma.19G022900 or Glyma.05G127800 or Glyma.06G129400 or Glyma.15G108000 or Glyma.14G143800 or Glyma.18G260100 or Glyma.09G203700.
Subsystem: glycogenbiosynthesisI(fromADP-D-Glucose)

- H2O + FRUCTAN => FRU in the vacuole. RXN-1841:NIL (EC 3.2.1.80), encoded by Glyma.14G096600 or Glyma.17G227800 or Glyma.16G175800 or Glyma.17G227900 or Glyma.14G096200.
Subsystem: fructandegradation

- Glyoxalate + H2O + ACETYL-COA => CO-A + H+ + L-Malate in the peroxisome. MALSYN-RXN:NIL (EC 2.3.3.9), encoded by Glyma.17G128000 or Glyma.17G128100 or Glyma.05G045900.
Subsystem: glycolateandglyoxylatedegradationII

- GLC-6-P => 1-L-MYO-INOSITOL-1-P in the cytoplasm. MYO-INOSITOL-1-PHOSPHATE-SYNTHASE-RXN:myo-inositol-1-phosphate synthase (EC 5.5.1.4), encoded by Glyma.05G180600 or Glyma.11G238800 or Glyma.18G018600 or Glyma.08G138200.
- 1-L-MYO-INOSITOL-1-P + 0.3 H+ + H2O => MYO-INOSITOL + 0.7 Pi + 0.3 aPi in the cytoplasm. MYO-INOSITOL-1OR-4-MONOPHOSPHATASE-RXN:Myo-inositol-1(or 4)-monophosphatase (EC 3.1.3.25), encoded by Glyma.07G266200 or Glyma.06G009800 or Glyma.09G011100 or Glyma.06G218300 or Glyma.04G009800 or Glyma.15G115500.
Subsystem: less thanigreater thanmyoless than/igreater than-inositolbiosynthesis

- Urea + H2O + 2 H+ => 2 NH3 + CARBON-DIOXIDE in the cytoplasm. UREASE-RXN:Urease (EC 3.5.1.5), encoded by Glyma.11G248700 or Glyma.05G146000 or Glyma.08G103000.
Subsystem: ureadegradationII

- GLT_tRNAs + L-Glutamate + 0.35 aATP + 0.65 ATP + H+ => 0.65 PPi + Charged GLT tRNAs + AMP + 0.35 aPPI in the cytoplasm. GLURS-RXN:Glutamate--tRNA ligase (EC 6.1.1.17), no gene assigned.
Subsystem: tetrapyrrolebiosynthesisI

- 4-AMINO-BUTYRATE + 2-KETOGLUTARATE => L-Glutamate + SUCC-S-ALD in the mitochondrion. GABATRANSAM-RXN:4-aminobutyrate aminotransferase (EC 2.6.1.19), encoded by Glyma.12G022300 or Glyma.11G096200 or Glyma.03G057900.
- NAD + SUCC-S-ALD + H2O => 2 H+ + Succinate + NADH in the mitochondrion. SUCCINATE-SEMIALDEHYDE-DEHYDROGENASE-RXN:Succinate-semialdehyde dehydrogenase (EC 1.2.1.24), encoded by Glyma.07G059800 or Glyma.16G028700 or Glyma.14G019500 or Glyma.08G163700 or Glyma.03G052700 or Glyma.15G263500.
Subsystem: 4-aminobutyratedegradationI

- ACYL-SN-GLYCEROL-3P + Fatty-acid-ACP => ACP + L-PHOSPHATIDATE in the plastid. 1-ACYLGLYCEROL-3-P-ACYLTRANSFER-RXN:1-acylglycerol-3-phosphate O-acyltransferase (EC 2.3.1.51), encoded by Glyma.03G062900.
- NADH + H+ + DIHYDROXY-ACETONE-PHOSPHATE => GLYCEROL-3P + NAD in the cytoplasm. GLYC3PDEHYDROGBIOSYN-RXN:Glycerol-3-phosphate dehydrogenase (NAD(P)+) (EC 1.1.1.94), no gene assigned.
Subsystem: CDP-diacylglycerolbiosynthesisII

- L-Threonine => NH3 + 2-OXOBUTANOATE in the plastid. THREDEHYD-RXN:Threonine dehydratase (EC 4.3.1.19), encoded by Glyma.10G064000 or Glyma.13G148600.
Subsystem: hypoglycinbiosynthesis

- FRUCTOSE-6P <=> MANNOSE-6P in the cytoplasm. MANNPISOM-RXN:Mannose-6-phosphate isomerase (EC 5.3.1.8), encoded by Glyma.18G296300 or Glyma.08G365900 or Glyma.19G049300 or Glyma.13G045700.
- 0.65 GTP + H+ + MANNOSE-1P + 0.35 aGTP => 0.35 aPPI + 0.65 PPi + GDP-MANNOSE in the cytoplasm. 2.7.7.13-RXN:Mannose-1-phosphate guanylyltransferase, encoded by Glyma.11G223700 or Glyma.18G034400 or Glyma.19G050100 or Glyma.06G186400 or Glyma.04G178400 or Glyma.14G065900 or Glyma.02G250800 or Glyma.11G223500 or Glyma.19G072300.
Subsystem: GDP-mannosemetabolism

- FRUCTOSE-6P <=> MANNOSE-6P in the cytoplasm. MANNPISOM-RXN:Mannose-6-phosphate isomerase (EC 5.3.1.8), encoded by Glyma.18G296300 or Glyma.08G365900 or Glyma.19G049300 or Glyma.13G045700.
Subsystem: mannitoldegradationII

- FRUCTOSE-6P <=> MANNOSE-6P in the cytoplasm. MANNPISOM-RXN:Mannose-6-phosphate isomerase (EC 5.3.1.8), encoded by Glyma.18G296300 or Glyma.08G365900 or Glyma.19G049300 or Glyma.13G045700.
Subsystem: D-mannosedegradation

- FRUCTOSE-6P <=> MANNOSE-6P in the cytoplasm. MANNPISOM-RXN:Mannose-6-phosphate isomerase (EC 5.3.1.8), encoded by Glyma.18G296300 or Glyma.08G365900 or Glyma.19G049300 or Glyma.13G045700.
- 0.65 GTP + H+ + MANNOSE-1P + 0.35 aGTP => 0.35 aPPI + 0.65 PPi + GDP-MANNOSE in the cytoplasm. 2.7.7.13-RXN:Mannose-1-phosphate guanylyltransferase, encoded by Glyma.11G223700 or Glyma.18G034400 or Glyma.19G050100 or Glyma.06G186400 or Glyma.04G178400 or Glyma.14G065900 or Glyma.02G250800 or Glyma.11G223500 or Glyma.19G072300.
Subsystem: ascorbatebiosynthesisI(L-galactosepathway)

- 0.2 aADP + 0.79 CTP + 0.8 ADP + 0.21 CTP <=> 0.21 CDP + 0.79 CDP + 0.9 ATP + 0.1 aATP + 0.1 H+ in the plastid. CDPKIN-RXN:NIL (EC 2.7.4.6), encoded by Glyma.17G127400 or Glyma.03G109500 or Glyma.05G045200 or Glyma.07G115900.
- 0.9 ATP + 0.1 aATP + 0.21 CDP + 0.79 CDP + 0.1 H+ => 0.21 CTP + 0.8 ADP + 0.2 aADP + 0.79 CTP in the mitochondrion. CDPKIN-RXN:NIL (EC 2.7.4.6), encoded by Glyma.17G127400 or Glyma.03G109500 or Glyma.05G045200 or Glyma.07G115900.
Subsystem: salvagepathwaysofpyrimidineribonucleotides

- 0.53 P-HYDROXY-PHENYLPYRUVATE + OXYGEN-MOLECULE + 0.47 P-HYDROXY-PHENYLPYRUVATE => 0.92 Homogentisate + 0.08 HOMOGENTISATE + 0.39 H+ + CARBON-DIOXIDE in the cytoplasm. 4-HYDROXYPHENYLPYRUVATE-DIOXYGENASE-RXN:NIL (EC 1.13.11.27), encoded by Glyma.14G180200 or Glyma.02G284600 or Glyma.14G030400.
Subsystem: vitaminEbiosynthesis

- L-Arginine + H2O => Urea + L-ORNITHINE in the mitochondrion. ARGINASE-RXN:Arginase (EC 3.5.3.1), encoded by Glyma.01G139300 or Glyma.17G131300 or Glyma.01G140200 or Glyma.03G028000.
Subsystem: argininedegradationVII(arginase3pathway)

- NADP + L-DELTA-PYRROLINE_5-CARBOXYLATE + 2 H2O => H+ + L-Glutamate + NADPH in the mitochondrion. PYRROLINECARBDEHYDROG-RXN:NIL (EC 1.2.1.88), encoded by Glyma.05G029100 or Glyma.17G097700 or Glyma.17G097800 or Glyma.05G029200 or Glyma.20G086900.
Subsystem: prolinedegradationII

- AMP + 0.7 H+ + H2O => NH3 + 0.7 aIMP + 0.3 IMP in the cytoplasm. AMP-DEAMINASE-RXN:NIL (EC 3.5.4.6), encoded by Glyma.13G071000 or Glyma.13G071100 or Glyma.08G295700 or Glyma.12G142700 or Glyma.01G119500 or Glyma.03G055900 or Glyma.18G127300.
- 0.7 aIMP + 0.3 IMP + NAD + H2O => NADH + 0.93 XANTHOSINE-5-PHOSPHATE + 1.63 H+ + 0.07 aXANTHOSINE-5-PHOSPHATE in the cytoplasm. IMP-DEHYDROG-RXN:NIL (EC 1.1.1.205), encoded by Glyma.08G164100 or Glyma.15G263100.
Subsystem: purinedegradationI(aerobic)

- 0.7 aIMP + 0.3 IMP + NAD + H2O => NADH + 0.93 XANTHOSINE-5-PHOSPHATE + 1.63 H+ + 0.07 aXANTHOSINE-5-PHOSPHATE in the cytoplasm. IMP-DEHYDROG-RXN:NIL (EC 1.1.1.205), encoded by Glyma.08G164100 or Glyma.15G263100.
Subsystem: uratebiosynthesis

- ADENOSYL-HOMO-CYS + H2O => HOMO-CYS + Adenosine in the cytoplasm. ADENOSYLHOMOCYSTEINASE-RXN:Adenosylhomocysteinase (EC 3.3.1.1), encoded by Glyma.08G108800 or Glyma.11G254700 or Glyma.05G152000 or Glyma.20G047200.
- 0.35 aATP + 0.65 ATP + H2O + L-Methionine => S-ADENOSYLMETHIONINE + 0.3 aPi + 0.65 PPi + 0.7 H+ + 0.35 aPPI + 0.7 Pi in the cytoplasm. S-ADENMETSYN-RXN:Methionine adenosyltransferase (EC 2.5.1.6), encoded by Glyma.13G141600 or Glyma.03G223000 or Glyma.03G184000 or Glyma.10G054500 or Glyma.19G220200 or Glyma.19G184700 or Glyma.02G008700 or Glyma.17G039100 or Glyma.17G039000 or Glyma.07G233800 or Glyma.10G144300 or Glyma.15G190500.
Subsystem: methioninedegradationI(tohomocysteine)

- ADENOSYL-HOMO-CYS + H2O => HOMO-CYS + Adenosine in the cytoplasm. ADENOSYLHOMOCYSTEINASE-RXN:Adenosylhomocysteinase (EC 3.3.1.1), encoded by Glyma.08G108800 or Glyma.11G254700 or Glyma.05G152000 or Glyma.20G047200.
- 0.35 aATP + 0.65 ATP + H2O + L-Methionine => S-ADENOSYLMETHIONINE + 0.3 aPi + 0.65 PPi + 0.7 H+ + 0.35 aPPI + 0.7 Pi in the cytoplasm. S-ADENMETSYN-RXN:Methionine adenosyltransferase (EC 2.5.1.6), encoded by Glyma.13G141600 or Glyma.03G223000 or Glyma.03G184000 or Glyma.10G054500 or Glyma.19G220200 or Glyma.19G184700 or Glyma.02G008700 or Glyma.17G039100 or Glyma.17G039000 or Glyma.07G233800 or Glyma.10G144300 or Glyma.15G190500.
Subsystem: less thanigreater thanSless than/igreater than-adenosyl-L-methioninecycle

- CONIFERYL-ALCOHOL + UDP_GLUCOSE => CPD-1777 + 0.5 UDP + 0.5 aUDP + 0.5 H+ in the cytoplasm. 2.4.1.111-RXN:Coniferyl-alcohol glucosyltransferase, encoded by Glyma.02G104900 or Glyma.02G104800 or Glyma.07G254900 or Glyma.02G105300 or Glyma.02G105100 or Glyma.11G000500 or Glyma.02G104700.
- H2O + CPD-1777 => beta-D-Glucose + CONIFERYL-ALCOHOL in the cytoplasm. CONIFERIN-BETA-GLUCOSIDASE-RXN:Coniferin β-glucosidase (EC 3.2.1.126), encoded by Glyma.13G278600 or Glyma.13G278700 or Glyma.15G106000.
Subsystem: coniferinmetabolism

- Ethanol + NAD <=> NADH + H+ + Acetaldehyde in the cytoplasm. ALCOHOL-DEHYDROG-RXN:NIL (EC 1.1.1.1), no gene assigned.
Subsystem: pyruvatefermentationtoethanolII

- 0.35 aATP + 0.65 ATP + H2O + L-Methionine => S-ADENOSYLMETHIONINE + 0.3 aPi + 0.65 PPi + 0.7 H+ + 0.35 aPPI + 0.7 Pi in the cytoplasm. S-ADENMETSYN-RXN:Methionine adenosyltransferase (EC 2.5.1.6), encoded by Glyma.13G141600 or Glyma.03G223000 or Glyma.03G184000 or Glyma.10G054500 or Glyma.19G220200 or Glyma.19G184700 or Glyma.02G008700 or Glyma.17G039100 or Glyma.17G039000 or Glyma.07G233800 or Glyma.10G144300 or Glyma.15G190500.
Subsystem: 2'-deoxymugineicacidphytosiderophorebiosynthesis

- 0.35 aATP + 0.65 ATP + H2O + L-Methionine => S-ADENOSYLMETHIONINE + 0.3 aPi + 0.65 PPi + 0.7 H+ + 0.35 aPPI + 0.7 Pi in the cytoplasm. S-ADENMETSYN-RXN:Methionine adenosyltransferase (EC 2.5.1.6), encoded by Glyma.13G141600 or Glyma.03G223000 or Glyma.03G184000 or Glyma.10G054500 or Glyma.19G220200 or Glyma.19G184700 or Glyma.02G008700 or Glyma.17G039100 or Glyma.17G039000 or Glyma.07G233800 or Glyma.10G144300 or Glyma.15G190500.
Subsystem: S-adenosylmethioninebiosynthesis

- 0.35 aATP + 0.65 ATP + H2O + L-Methionine => S-ADENOSYLMETHIONINE + 0.3 aPi + 0.65 PPi + 0.7 H+ + 0.35 aPPI + 0.7 Pi in the cytoplasm. S-ADENMETSYN-RXN:Methionine adenosyltransferase (EC 2.5.1.6), encoded by Glyma.13G141600 or Glyma.03G223000 or Glyma.03G184000 or Glyma.10G054500 or Glyma.19G220200 or Glyma.19G184700 or Glyma.02G008700 or Glyma.17G039100 or Glyma.17G039000 or Glyma.07G233800 or Glyma.10G144300 or Glyma.15G190500.
Subsystem: ethylenebiosynthesisfrommethionine

- NAD + Formate => CARBON-DIOXIDE + NADH in the plastid. 1.2.1.2-RXN:NIL, encoded by Glyma.19G009000 or Glyma.19G009100 or Glyma.13G168700.
- NAD + Formate => CARBON-DIOXIDE + NADH in the mitochondrion. 1.2.1.2-RXN:NIL, encoded by Glyma.19G009000 or Glyma.19G009100 or Glyma.13G168700.
Subsystem: formateoxidationtoCOless thansubgreater than2less than/subgreater than

- GLC-1-P <=> GLC-6-P in the plastid. PHOSPHOGLUCMUT-RXN:|Phosphoglucomutase| (EC 5.4.2.2), encoded by Glyma.10G210700 or Glyma.10G241000 or Glyma.20G153600 or Glyma.03G046100 or Glyma.20G179900 or Glyma.08G044100 or Glyma.20G018000 or Glyma.03G042000 or Glyma.20G153600 or Glyma.05G237000 or Glyma.10G241000.
- GLC-1-P <=> GLC-6-P in the cytoplasm. PHOSPHOGLUCMUT-RXN:|Phosphoglucomutase| (EC 5.4.2.2), encoded by Glyma.10G210700 or Glyma.10G241000 or Glyma.20G153600 or Glyma.03G046100 or Glyma.20G179900 or Glyma.08G044100 or Glyma.20G018000 or Glyma.03G042000 or Glyma.20G153600 or Glyma.05G237000 or Glyma.10G241000.
Subsystem: glycogendegradationII

- L-Isoleucine + 2-KETOGLUTARATE <=> L-Glutamate + 2-KETO-3-METHYL-VALERATE in the plastid. BRANCHED-CHAINAMINOTRANSFERILEU-RXN:Branched-chain amino acid aminotransferase (EC 2.6.1.42), encoded by Glyma.10G156700 or Glyma.03G240100.
- L-Isoleucine + 2-KETOGLUTARATE <=> L-Glutamate + 2-KETO-3-METHYL-VALERATE in the mitochondrion. BRANCHED-CHAINAMINOTRANSFERILEU-RXN:Branched-chain amino acid aminotransferase (EC 2.6.1.42), encoded by Glyma.10G156700 or Glyma.03G240100.
Subsystem: isoleucinedegradationII

- L-Cysteine + H2O => H2S + NH3 + Pyruvate + H+ in the cytoplasm. LCYSDESULF-RXN:NIL (EC 4.4.1.1), no gene assigned.
Subsystem: L-cysteinedegradationII

- 0.9 ATP + L-ASPARTATE + 0.1 aATP + L-CITRULLINE => AMP + 1.55 H+ + 0.55 PPi + 0.45 bPPI + L-ARGININO-SUCCINATE in the plastid. ARGSUCCINSYN-RXN:argininosuccinate synthetase (EC 6.3.4.5), encoded by Glyma.05G046900 or Glyma.06G171600 or Glyma.17G128600 or Glyma.05G046700 or Glyma.05G236000 or Glyma.08G043400.
- L-ARGININO-SUCCINATE => 0.07 H+ + Fumarate + 0.93 L-Arginine + 0.07 ARG in the plastid. ARGSUCCINLYA-RXN:Argininosuccinate lyase (EC 4.3.2.1), encoded by Glyma.04G094600 or Glyma.06G096700.
Subsystem: citrulline-nitricoxidecycle

- Chorismate => Prephenate in the plastid. CHORISMATEMUT-RXN:Chorismate mutase (EC 5.4.99.5), encoded by Glyma.19G027100 or Glyma.04G061100 or Glyma.01G054500 or Glyma.06G061700 or Glyma.02G113000 or Glyma.17G222700 or Glyma.08G241000 or Glyma.02G113100 or Glyma.13G059400 or Glyma.14G102700.
- L-Glutamate + Prephenate => CPD-659 + 2-KETOGLUTARATE in the plastid. PREPHENATE-TRANSAMINE-RXN:glutamate-prephenate aminotransferase (EC 2.6.1.79), encoded by Glyma.05G181000 or Glyma.18G019100 or Glyma.11G238300 or Glyma.18G177700 or Glyma.11G238200 or Glyma.08G138800.
Subsystem: tyrosinebiosynthesisIII

- UDP_GLUCOSE => 0.5 UDP + 0.5 aUDP + CELLULOSE + 0.5 H+ in the cytoplasm. CELLULOSE-SYNTHASE-UDP-FORMING-RXN:Cellulose synthase (UDP-forming) (EC 2.4.1.12), encoded by Glyma.14G012800 or Glyma.08G330700 or Glyma.18G098100 or Glyma.09G051100 or Glyma.13G202500 or Glyma.04G063800 or Glyma.08G117500 or Glyma.06G069600 or Glyma.05G187300 or Glyma.04G142700 or Glyma.15G275000 or Glyma.12G192000 or Glyma.13G174300 or Glyma.12G191700 or Glyma.06G065000 or Glyma.16G165900 or Glyma.13G310300 or Glyma.09G103000 or Glyma.10G223500 or Glyma.06G225500 or Glyma.12G191800 or Glyma.02G301200 or Glyma.02G205800 or Glyma.05G160000 or Glyma.13G126000 or Glyma.09G208200 or Glyma.15G157100 or Glyma.08G330600 or Glyma.06G324300 or Glyma.16G081000 or Glyma.12G191500 or Glyma.04G067900 or Glyma.04G255400 or Glyma.08G145600 or Glyma.14G012900 or Glyma.12G237000 or Glyma.08G088400 or Glyma.06G316700 or Glyma.06G225400 or Glyma.02G301300 or Glyma.12G096900 or Glyma.04G173700 or Glyma.07G202000 or Glyma.12G192100 or Glyma.04G153700 or Glyma.06G307900 or Glyma.11G151800 or Glyma.10G189300 or Glyma.01G014000 or Glyma.02G080900 or Glyma.10G039600 or Glyma.17G072200 or Glyma.06G316800.
Subsystem: cellulosebiosynthesis

- 0.45 H+ + Sulfate + 0.9 ATP + 0.1 aATP => APS + 0.45 bPPI + 0.55 PPi in the plastid. SULFATE-ADENYLYLTRANS-RXN:Sulfate adenylyltransferase (EC 2.7.7.4), encoded by Glyma.10G242600 or Glyma.20G151500 or Glyma.13G051000 or Glyma.19G037600.
Subsystem: sulfatereductionI(assimilatory)

- 0.45 H+ + Sulfate + 0.9 ATP + 0.1 aATP => APS + 0.45 bPPI + 0.55 PPi in the plastid. SULFATE-ADENYLYLTRANS-RXN:Sulfate adenylyltransferase (EC 2.7.7.4), encoded by Glyma.10G242600 or Glyma.20G151500 or Glyma.13G051000 or Glyma.19G037600.
Subsystem: sulfatereductionIII(dissimilatory)

- 0.45 H+ + Sulfate + 0.9 ATP + 0.1 aATP => APS + 0.45 bPPI + 0.55 PPi in the plastid. SULFATE-ADENYLYLTRANS-RXN:Sulfate adenylyltransferase (EC 2.7.7.4), encoded by Glyma.10G242600 or Glyma.20G151500 or Glyma.13G051000 or Glyma.19G037600.
Subsystem: sulfateactivationforsulfonation

- 0.45 H+ + Sulfate + 0.9 ATP + 0.1 aATP => APS + 0.45 bPPI + 0.55 PPi in the plastid. SULFATE-ADENYLYLTRANS-RXN:Sulfate adenylyltransferase (EC 2.7.7.4), encoded by Glyma.10G242600 or Glyma.20G151500 or Glyma.13G051000 or Glyma.19G037600.
Subsystem: sulfiteoxidationIII

- H2O + L-Asparagine => NH3 + L-ASPARTATE in the cytoplasm. ASPARAGHYD-RXN:Asparaginase (EC 3.5.1.1), encoded by Glyma.14G086300 or Glyma.03G096900 or Glyma.04G042100 or Glyma.12G092300 or Glyma.06G043000 or Glyma.17G238200 or Glyma.11G180900.
Subsystem: asparaginedegradationI

- S-ADENOSYLMETHIONINE + 0.87 PHOSPHORYL-ETHANOLAMINE + 0.13 PHOSPHORYL-ETHANOLAMINE => 0.12 CPD-406 + 0.88 CPD-406 + ADENOSYL-HOMO-CYS + 0.01 H+ in the cytoplasm. 2.1.1.103-RXN, encoded by Glyma.13G124400 or Glyma.18G034800 or Glyma.11G222800 or Glyma.19G165700 or Glyma.07G102700 or Glyma.02G250400 or Glyma.10G006100 or Glyma.10G037900 or Glyma.05G246500 or Glyma.03G164300 or Glyma.02G002900 or Glyma.20G209000 or Glyma.18G299900 or Glyma.10G181400 or Glyma.02G052000 or Glyma.08G048600 or Glyma.14G066200.
Subsystem: Cholinebiosynthesis